867076.0 (lanl/friendlyNets): Pyrimidine metabolism
Organism: Paenibacillus sp. IHB B 3084
68 reactions and 50 genes.
The model file names no subsystems; reactions are grouped by the subsystem or pathway that their identifiers have in BiGG, VMH, KEGG or MetaCyc, so a group may be only a fragment of its pathway.

reaction | equation | compartment | EC | gene rule | PMID
ATP:CMP phosphotransferase | ATP + CMP + H+ <=> ADP + CDP | cytosol | 2.7.4.14, 2.7.4.25 | WP_134913832.1 | -
2'-Deoxycytidine diphosphate:oxidized-thioredoxin 2'-oxidoreductase | CDP + trdrd => H2O + dCDP + trdox | cytosol | 1.17.4.1 | WP_134911417.1 or (WP_134910270.1 and WP_134910268.1 and WP_134910269.1) or WP_134911418.1 | -
ATP:dCDP phosphotransferase | dCDP + ATP <=> dCTP + ADP | cytosol | 2.7.4.6 | WP_134913865.1 | -
dCTP:cytidine 5'-phosphotransferase | Cytidine + dCTP <=> CMP + H+ + dCDP | cytosol | 2.7.1.48 | WP_134911595.1 | -
ATP:dCMP phosphotransferase | dCMP + ATP + H+ <=> ADP + dCDP | cytosol | 2.7.4.14, 2.7.4.25 | WP_134913832.1 | -
dCTP:uridine 5'-phosphotransferase | Uridine + dCTP <=> H+ + UMP + dCDP | cytosol | 2.7.1.48 | WP_134911595.1 | -
dATP:uridine 5'-phosphotransferase | dATP + Uridine <=> dADP + H+ + UMP | cytosol | 2.7.1.48 | WP_134911595.1 | -
Uridine 5'-monophosphate phosphohydrolase | H2O + UMP => Phosphate + Uridine | cytosol | 3.1.3.5 | WP_134913357.1 or WP_134913356.1 or WP_134910850.1 or WP_250636807.1 or WP_250636795.1 | -
dTTP:uridine 5'-phosphotransferase | Uridine + TTP => H+ + UMP + dTDP | cytosol | 2.7.1.48 | WP_134911595.1 | -
dGTP:uridine 5'-phosphotransferase | dGTP + Uridine <=> H+ + UMP + dGDP | cytosol | 2.7.1.48 | WP_134911595.1 | -
ATP:UMP phosphotransferase | ATP + H+ + UMP <=> ADP + UDP | cytosol | 2.7.4.14, 2.7.4.22, 2.7.4.4 | WP_013309918.1 | -
dUTP:uridine 5'-phosphotransferase | Uridine + dUTP <=> H+ + UMP + dUDP | cytosol | 2.7.1.48 | WP_134911595.1 | -
ITP:uridine 5'-phosphotransferase | ITP + Uridine <=> H+ + IDP + UMP | cytosol | 2.7.1.48 | WP_134911595.1 | -
ITP:cytidine 5'-phosphotransferase | ITP + Cytidine <=> IDP + CMP + H+ | cytosol | 2.7.1.48 | WP_134911595.1 | -
dUTP:cytidine 5'-phosphotransferase | dUTP + Cytidine <=> dUDP + CMP + H+ | cytosol | 2.7.1.48 | WP_134911595.1 | -
ATP:dUDP phosphotransferase | ATP + dUDP <=> ADP + dUTP | cytosol | 2.7.4.6 | WP_134913865.1 | -
dUTP nucleotidohydrolase | H2O + dUTP => PPi + 2 H+ + dUMP | cytosol | 3.6.1.19, 3.6.1.23 | WP_134910076.1 | -
ATP:dUMP phosphotransferase | ATP + H+ + dUMP <=> ADP + dUDP | cytosol | 2.7.4.4, 2.7.4.9 | WP_134911751.1 | -
2'-Deoxyuridine 5'-monophosphate phosphohydrolase | H2O + dUMP => Phosphate + Deoxyuridine | cytosol | 3.1.3.5 | WP_134913357.1 or WP_134913356.1 or WP_134910850.1 or WP_250636807.1 or WP_250636795.1 | -
ATP:deoxyuridine 5'-phosphotransferase | Deoxyuridine + ATP => ADP + H+ + dUMP | cytosol | 2.7.1.21 | WP_134913757.1 | -
5,10-Methylenetetrahydrofolate:dUMP C-methyltransferase | 5-10-Methylenetetrahydrofolate + dUMP => dTMP + Dihydrofolate | cytosol | 2.1.1.45 | WP_134914779.1 | -
Thymidylate 5'-phosphohydrolase | dTMP + H2O => Phosphate + Thymidine | cytosol | 3.1.3.35, 3.1.3.5 | WP_134913357.1 or WP_134913356.1 or WP_134910850.1 or WP_250636807.1 or WP_250636795.1 | -
thymidine:phosphate deoxy-alpha-D-ribosyltransferase | Thymidine + Phosphate <=> Thymine + deoxyribose-1-phosphate | cytosol | 2.4.2.2, 2.4.2.4 | WP_134912512.1 | -
deoxyuridine:orthophosphate 2-deoxy-D-ribosyltransferase | Phosphate + Deoxyuridine <=> Uracil + deoxyribose-1-phosphate | cytosol | 2.4.2.1, 2.4.2.23, 2.4.2.3 | WP_025685841.1 or WP_025686143.1 or WP_134912512.1 | -
UMP:diphosphate phospho-alpha-D-ribosyltransferase | Uracil + PRPP => PPi + H+ + UMP | cytosol | 2.4.2.9 | WP_134913501.1 and WP_013312332.1 | -
Uridine:phosphate alpha-D-ribosyltransferase | Phosphate + Uridine <=> Uracil + Ribose 1-phosphate | cytosol | 2.4.2.2, 2.4.2.3 | WP_134912512.1 | -
Cytidine:orthophosphate alpha-D-ribosyltransferase | Phosphate + Cytidine <=> Cytosine + Ribose 1-phosphate | cytosol | 2.4.2.2 | WP_134912512.1 | -
Cytosine aminohydrolase | Cytosine + H2O + H+ => Uracil + NH3 | cytosol | 3.5.4.1 | WP_134914124.1 | -
ATP:thymidine 5'-phosphotransferase | ATP + Thymidine => ADP + H+ + dTMP | cytosol | 2.7.1.21 | WP_134913757.1 | -
ATP:dTMP phosphotransferase | ATP + H+ + dTMP <=> ADP + dTDP | cytosol | 2.7.4.12, 2.7.4.13, 2.7.4.9 | WP_134911751.1 | -
ATP:dTDP phosphotransferase | ATP + dTDP <=> ADP + TTP | cytosol | 2.7.4.6 | WP_134913865.1 | -
dTTP:cytidine 5'-phosphotransferase | TTP + Cytidine => CMP + H+ + dTDP | cytosol | 2.7.1.48 | WP_134911595.1 | -
dGTP:cytidine 5'-phosphotransferase | dGTP + Cytidine <=> CMP + H+ + dGDP | cytosol | 2.7.1.48 | WP_134911595.1 | -
UTP:uridine 5'-phosphotransferase | UTP + Uridine => UDP + H+ + UMP | cytosol | 2.7.1.48 | WP_134911595.1 | -
GTP:uridine 5'-phosphotransferase | GTP + Uridine => GDP + H+ + UMP | cytosol | 2.7.1.48 | WP_134911595.1 | -
ATP:uridine 5'-phosphotransferase | ATP + Uridine => ADP + H+ + UMP | cytosol | 2.7.1.48 | WP_134911595.1 | -
dATP:cytidine 5'-phosphotransferase | dATP + Cytidine <=> CMP + H+ + dADP | cytosol | 2.7.1.48 | WP_134911595.1 | -
NADPH:oxidized-thioredoxin oxidoreductase | NADPH + H+ + trdox <=> NADP + trdrd | cytosol | 1.6.4.5, 1.8.1.9 | WP_134910610.1 or WP_134911643.1 or WP_134910498.1 or WP_134912855.1 or WP_134910011.1 or WP_134909960.1 or WP_134912633.1 | -
2'-Deoxyuridine 5'-triphosphate:oxydized-thioredoxin 2'-oxidoreductase | trdrd + CTP => trdox + H2O + dCTP | cytosol | 1.17.4.2 | WP_134912065.1 | -
2'-Deoxyuridine 5'-triphosphate:oxydized-thioredoxin 2'-oxidoreductase | UTP + trdrd => H2O + dUTP + trdox | cytosol | 1.17.4.2 | WP_134912065.1 | -
2'-Deoxyuridine 5'-diphosphate:oxidized-thioredoxin 2'-oxidoreductase | UDP + trdrd => H2O + dUDP + trdox | cytosol | 1.17.4.1 | WP_134911417.1 or (WP_134910270.1 and WP_134910268.1 and WP_134910269.1) or WP_134911418.1 | -
ATP:CDP phosphotransferase | ATP + CDP <=> ADP + CTP | cytosol | 2.7.4.6 | WP_134913865.1 | -
CTP diphosphohydrolase (diphosphate-forming) | H2O + CTP => PPi + CMP + 2 H+ | cytosol | 3.6.1.-, 3.6.1.65, 3.6.1.8 | WP_134911733.1 | -
ATP:2'-deoxy-5-hydroxymethylcytidine-5'-diphosphate phosphotransferase | 2'-Deoxy-5-hydroxymethylcytidine-5'-diphosphate + ATP => 2'-Deoxy-5-hydroxymethylcytidine-5'-triphosphate + ADP | cytosol | 2.7.4.6 | WP_134913865.1 | -
(S)-Dihydroorotate amidohydrolase | H2O + S-Dihydroorotate <=> N-Carbamoyl-L-aspartate + H+ | cytosol | 3.5.2.3 | WP_134913502.1 | -
2',3'-Cyclic CMP 3'-nucleotidohydrolase | 2',3'-Cyclic CMP + H2O => 3'-CMP + H+ | cytosol | 3.1.4.16 | WP_134911455.1 or WP_134912529.1 | -
ATP:pseudouridine 5'-phosphotransferase | Pseudouridine + ATP => Pseudouridine 5'-phosphate + ADP + H+ | cytosol | 2.7.1.83 | WP_134914225.1 | -
Cytidine-5'-monophosphate phosphohydrolase | H2O + CMP => Phosphate + Cytidine | cytosol | 3.1.3.5, 3.1.3.91 | WP_134913357.1 or WP_134913356.1 or WP_134910850.1 or WP_250636807.1 or WP_250636795.1 | -
GTP:cytidine 5'-phosphotransferase | GTP + Cytidine => GDP + CMP + H+ | cytosol | 2.7.1.-, 2.7.1.48 | WP_134911595.1 | -
ATP:cytidine 5'-phosphotransferase | ATP + Cytidine => ADP + CMP + H+ | cytosol | 2.7.1.-, 2.7.1.213, 2.7.1.48 | WP_134911595.1 | -
UTP:cytidine 5'-phosphotransferase | UTP + Cytidine => UDP + CMP + H+ | cytosol | 2.7.1.48 | WP_134911595.1 | -
Cytidine aminohydrolase | H2O + H+ + Cytidine => NH3 + Uridine | cytosol | 3.5.4.5 | WP_044644559.1 | -
2',3'-Cyclic UMP 3'-nucleotidohydrolase | 2',3'-Cyclic UMP + H2O => 3'-UMP + H+ | cytosol | 3.1.4.16 | WP_134911455.1 or WP_134912529.1 | -
5-Methylcytosine aminohydrolase | 5-Methylcytosine + H2O + H+ => NH3 + Thymine | cytosol | 3.5.4.1 | WP_134914124.1 | -
P1,P4-bis(5'-uridyl)-tetraphosphate uridylohydrolase | UppppU + H2O => UTP + H+ + UMP | cytosol | 3.6.1.17 | WP_134913438.1 | -
Uridine triphosphate pyrophosphohydrolase | H2O + UTP => PPi + 2 H+ + UMP | cytosol | 3.6.1.19, 3.6.1.8 | WP_134911733.1 | -
UTP:L-glutamine amido-ligase (ADP-forming) | H2O + ATP + L-Glutamine + UTP => ADP + Phosphate + L-Glutamate + CTP + 2 H+ | cytosol | 6.3.4.2 | WP_134911664.1 | -
UTP:ammonia ligase(ADP-forming) | ATP + NH3 + UTP => ADP + Phosphate + CTP + 2 H+ | cytosol | 6.3.4.2 | WP_134911664.1 | -
ATP:UDP phosphotransferase | ATP + UDP <=> ADP + UTP | cytosol | 2.7.4.6 | WP_134913865.1 | -
hydrogen-carbonate:L-glutamine amido-ligase (ADP-forming, carbamate-phosphorylating) | H2O + 2 ATP + L-Glutamine + H2CO3 => 2 ADP + Phosphate + L-Glutamate + 2 H+ + Carbamoylphosphate | cytosol | 6.3.5.5 | WP_134913503.1 and WP_044648411.1 | -
Carbamoyl-phosphate:L-aspartate carbamoyltransferase | L-Aspartate + Carbamoylphosphate => Phosphate + H+ + N-Carbamoyl-L-aspartate | cytosol | 2.1.3.2 | WP_025684627.1 | -
(S)-dihydroorotate:NAD+ oxidoreductase | NAD + S-Dihydroorotate <=> NADH + H+ + Orotate | cytosol | 1.3.1.14, 1.3.3.2 | WP_134911877.1 or WP_134911878.1 | -
Orotidine-5'-phosphate:diphosphate phospho-alpha-D-ribosyl-transferase | PRPP + Orotate => PPi + H+ + Orotidylic acid | cytosol | 2.4.2.10 | WP_134913505.1 | -
orotidine-5'-phosphate carboxy-lyase (UMP-forming) | Orotidylic acid + H+ => UMP + CO2 | cytosol | 4.1.1.23 | WP_134913504.1 | -
2'-Deoxycytidine 5'-monophosphate phosphohydrolase | H2O + dCMP => Deoxycytidine + Phosphate | cytosol | 3.1.3.-, 3.1.3.5 | WP_134913357.1 or WP_134913356.1 or WP_134910850.1 or WP_250636807.1 or WP_250636795.1 or WP_044646380.1 | -
ATP:deoxycitidine 5'-phosphotransferase | ATP + Deoxycytidine => ADP + H+ + dCMP | cytosol | 2.7.1.145, 2.7.1.74 | WP_134911064.1 | -
dCMP aminohydrolase | H2O + H+ + dCMP => dUMP + NH3 | cytosol | 3.5.4.12 | WP_134913413.1 | -
Deoxycytidine aminohydrolase | H2O + H+ + Deoxycytidine => NH3 + Deoxyuridine | cytosol | 3.5.4.14, 3.5.4.5 | WP_044644559.1 | -

Genes: WP_134913832.1, WP_134913865.1, WP_134911595.1, WP_134913357.1, WP_134913356.1, WP_134910850.1, WP_250636807.1, WP_250636795.1, WP_044646380.1, WP_134912065.1, WP_134913504.1, WP_134914124.1, WP_134913413.1, WP_134913505.1, WP_134913502.1, WP_134911064.1, WP_134911455.1, WP_134912529.1, WP_134911733.1, WP_134912512.1, WP_134914225.1, WP_134913757.1, WP_134913501.1, WP_013312332.1, WP_134911664.1, WP_025684627.1, WP_134913438.1, WP_134913503.1, WP_044648411.1, WP_134911877.1, WP_134911878.1, WP_134911751.1, WP_044644559.1, WP_134911417.1, WP_134910270.1, WP_134910268.1, WP_134910269.1, WP_134911418.1, WP_013309918.1, WP_025685841.1, WP_025686143.1, WP_134910076.1, WP_134910610.1, WP_134911643.1, WP_134910498.1, WP_134912855.1, WP_134910011.1, WP_134909960.1, WP_134912633.1, WP_134914779.1